Lactobacillus_coryniformis_subsp_coryniformis_CECT_5711 (opencobra/cobratoolbox): Pyruvate metabolism
Organism: Loigolactobacillus coryniformis
18 reactions and 35 genes.

1. alcohol dehydrogenase (glycerol), EC 1.1.1.21, 1.1.1.72
   D-Glyceraldehyde + H+ + NADH <-> Glycerol + NAD+  (cytosol)
   Genes: g.25201.CDS.1895 or g.25201.CDS.1185 or g.25201.CDS.67 or g.25201.CDS.2814 or g.25201.CDS.2043 or g.25201.CDS.1462

2. Dihydroxyacetone phosphotransferase, EC 2.7.1.121
   glycerone + Phosphoenolpyruvate -> Dihydroxyacetone phosphate + pyruvate  (cytosol)
   Genes: (g.25201.CDS.352 or g.25201.CDS.299) or (g.25201.CDS.299 or g.25201.CDS.352) or g.25201.CDS.949 or g.25201.CDS.50

3. Methylglyoxal Synthase, EC 4.2.3.3
   Dihydroxyacetone phosphate -> methylglyoxal + phosphate  (cytosol)
   Genes: g.25201.CDS.909

4. Lactoylglutathione Lyase, EC 4.4.1.5
   Reduced glutathione + methylglyoxal -> (R)-S-lactoylglutathionate(1-)  (cytosol)
   Genes: g.25201.CDS.2655

5. D-Lactate Dehydrogenase, EC 1.1.1.28
   (R)-lactate + NAD+ <-> H+ + NADH + pyruvate  (cytosol)
   Genes: (g.25201.CDS.2020 or g.25201.CDS.323 or g.25201.CDS.1787) or (g.25201.CDS.2020 or g.25201.CDS.323 or g.25201.CDS.1787)

6. pyruvate formate lyase, EC 2.3.1.54
   CoA + pyruvate -> Acetyl-CoA + Formate  (cytosol)
   Genes: (g.25201.CDS.1826 or g.25201.CDS.428) or (g.25201.CDS.587 or g.25201.CDS.1450)

7. acetaldehyde dehydrogenase (acetylating), EC 1.2.1.10
   acetaldehyde + CoA + NAD+ <-> Acetyl-CoA + H+ + NADH  (cytosol)
   Genes: g.25201.CDS.2814

8. Acetyl-CoA:carbon-dioxide ligase (ADP-forming)
   Acetyl-CoA + Carboxybiotin-carboxyl-carrier protein -> Holocarboxylase (biotin covalent bound to Lys residue of apoC) + Malonyl-CoA  (cytosol)
   Genes: g.25201.CDS.427 and (g.25201.CDS.2204 or g.25201.CDS.137)

9. phosphotransacetylase, EC 2.3.1.8
   Acetyl-CoA + phosphate <-> Acetyl phosphate + CoA  (cytosol)
   Genes: g.25201.CDS.862

10. acetate kinase, EC 2.7.2.1, 2.7.2.15
   acetate + ATP <-> Acetyl phosphate + ADP  (cytosol)
   Genes: g.25201.CDS.2268 or g.25201.CDS.676 or g.25201.CDS.1855 or g.25201.CDS.6

11. acylphosphatase (2), EC 3.6.1.7
   Acetyl phosphate + H2O -> acetate + H+ + phosphate  (cytosol)
   Genes: g.25201.CDS.2314

12. pyruvate oxidase
   H+ + O2 + phosphate + pyruvate -> Acetyl phosphate + CO2 + Hydrogen peroxide  (cytosol)
   Genes: g.25201.CDS.1637 or g.25201.CDS.2410

13. D-Lactate dehydrogenase irreversible
   2 Ferricytochrome c + (R)-lactate -> 2 Ferrocytochrome C + 2 H+ + pyruvate  (cytosol)
   Genes: g.25201.CDS.1787 or g.25201.CDS.323 or g.25201.CDS.2020

14. S lactate acetaldehyde lyase formate forming, irreversible
   (S)-lactate -> acetaldehyde + Formate  (cytosol)
   Genes: g.25201.CDS.885

15. D-lactate dehydrogenase
   (R)-lactate + Ubiquinone-8 -> pyruvate + Ubiquinol-8  (cytosol)
   Genes: g.25201.CDS.1787 or g.25201.CDS.2020 or g.25201.CDS.323

16. L-Lactate dehydrogenase, irreversible
   2 Ferricytochrome c + (S)-lactate -> 2 Ferrocytochrome C + 2 H+ + pyruvate  (cytosol)
   Genes: g.25201.CDS.2346 or g.25201.CDS.2237 or g.25201.CDS.2593 or g.25201.CDS.2286

17. L-Lactate dehydrogenase (ubiquinone), EC 1.1.2.3
   (S)-lactate + Ubiquinone-8 -> pyruvate + Ubiquinol-8  (cytosol)
   Genes: g.25201.CDS.2346 or g.25201.CDS.2237 or g.25201.CDS.2593 or g.25201.CDS.2286

18. L-Lactate dehydrogenase (menaquinone), EC 1.1.2.3
   (S)-lactate + Menaquinone 8 -> Menaquinol 8 + pyruvate  (cytosol)
   Genes: g.25201.CDS.2237 or g.25201.CDS.2593 or g.25201.CDS.2286 or g.25201.CDS.2346